Polyprenyl Metabolism in an organism or community that the file does not name
Subsystem of SRR9205533.asm1 (Gibbons-Lab/2021_microbiome_course_data), a genome-scale metabolic model of an organism or community that the file does not name. It holds 8 reactions and 4 genes.
The model file names no subsystems; reactions are grouped by the subsystem or pathway that their identifiers have in BiGG, VMH, KEGG or MetaCyc, so a group may be only a fragment of its pathway.

- 2-C-methyl-D-erythritol 2,4-cyclodiphosphate + 2 Reduced ferredoxin => 2 Oxidized ferredoxin + H2O + Hmbpp c in the cytosol. HMEDS, encoded by k141_55_46.
- 2 H+ + Hmbpp c + Nicotinamide adenine dinucleotide - reduced => H2O + Isopentenyl diphosphate + Nicotinamide adenine dinucleotide in the cytosol. HMEDR, encoded by k141_46_42.
- Farnesyl diphosphate + 7 Isopentenyl diphosphate => (E,E,E,E,E,E,E,Z,Z) Decaprenyl diphosphate + 7 Diphosphate in the cytosol. DCPDPS, no gene assigned.
- (E,E,E,E,E,E,E,Z,Z) Decaprenyl diphosphate + Isopentenyl diphosphate + H+ => Diphosphate + Undecaprenyl diphosphate in the cytosol. UDPDPS2, encoded by k141_61_15.
- Farnesyl diphosphate + 7 Isopentenyl diphosphate => All trans Decaprenyl diphosphate + 7 Diphosphate in the cytosol. Decaprenyl synthase (EC 2.5.1.91), encoded by k141_54_171 or k141_61_15.
- All trans Decaprenyl diphosphate + Isopentenyl diphosphate + H+ => Diphosphate + Undecaprenyl diphosphate in the cytosol. Undecaprenyl-diphosphate synthase, encoded by k141_61_15.
- Geranylgeranyl diphosphate + 7 Isopentenyl diphosphate + H+ => 7 Diphosphate + Undecaprenyl diphosphate in the cytosol. IPDPUDCT, encoded by k141_61_15.
- 2-C-methyl-D-erythritol 2,4-cyclodiphosphate + H+ => 1-hydroxy-2-methyl-2-(E)-butenyl 4-diphosphate + H2O in the cytosol. 2C-methyl-D-erythritol 2,4 cyclodiphosphate dehydratase, encoded by k141_55_46.